A KEGG organism pathway
Organism: Acinetobacter sp. TTH0-4 (Prokaryotes > Bacteria > other Gammaproteobacteria > Acinetobacter)
Derived from the reference map by orthology, which does not show that the pathway is active here.
Only part of this genome's gene assignments is listed here. (part 7 of 7)

## Further reactions
- Reduced FMN <=> FMN. Reduced FMN + NADP+ <=> FMN + NADPH + H+ (R05706, EC 1.5.1.38). Catalysed by FMN reductase: AMQ28_08755.
- S-(Hydroxymethyl)glutathione <=> S-Formylglutathione. S-(Hydroxymethyl)glutathione + NAD+ <=> S-Formylglutathione + NADH + H+ (R06983, EC 1.1.1.284). Catalysed by S-(hydroxymethyl)glutathione dehydrogenase / alcohol dehydrogenase: AMQ28_00445.
- S-Formylglutathione <=> Formate. S-Formylglutathione + H2O <=> Formate + Glutathione (R00527, EC 3.1.2.12). Catalysed by S-formylglutathione hydrolase: AMQ28_05055.
- Molybdoenzyme molybdenum cofactor <=> Guanylyl molybdenum cofactor. Molybdoenzyme molybdenum cofactor + GTP <=> Guanylyl molybdenum cofactor + Diphosphate (R11581, EC 2.7.7.77). Catalysed by molybdenum cofactor guanylyltransferase: AMQ28_03515, AMQ28_13570.
- Propanoate <=> Propanoyl-CoA. ATP + Propanoate + CoA <=> AMP + Diphosphate + Propanoyl-CoA (R00925, EC 6.2.1.1). Catalysed by acetyl-CoA synthetase: AMQ28_01295, AMQ28_08735.
- Propanoate <=> Propanoyl phosphate. ATP + Propanoate <=> ADP + Propanoyl phosphate (R01353, EC 2.7.2.1). Catalysed by acetate kinase: AMQ28_05485.
- myo-Inositol 4-phosphate <=> myo-Inositol. myo-Inositol 4-phosphate + H2O <=> myo-Inositol + Orthophosphate (R01186, EC 3.1.3.25). Catalysed by myo-inositol-1(or 4)-monophosphatase: AMQ28_10065.
- Glycerone <=> Glycerol. Glycerol + NAD+ <=> Glycerone + NADH + H+ (R01034, EC 1.1.1.6). Catalysed by glycerol dehydrogenase: AMQ28_11755.
- 4-Aminobutyraldehyde <=> 4-Aminobutanoate. 4-Aminobutyraldehyde + NADP+ + H2O <=> 4-Aminobutanoate + NADPH + H+ (R01986, EC 1.2.1.3). Catalysed by aldehyde dehydrogenase (NAD+): AMQ28_01610.
- 4-Aminobutyraldehyde <=> 4-Aminobutanoate. 4-Aminobutyraldehyde + NAD+ + H2O <=> 4-Aminobutanoate + NADH + H+ (R02549, EC 1.2.1.3). Catalysed by aldehyde dehydrogenase (NAD+): AMQ28_01610.
- 3,4-Dihydroxymandelaldehyde <=> 3,4-Dihydroxyphenylethyleneglycol. 3,4-Dihydroxyphenylethyleneglycol + NAD+ <=> 3,4-Dihydroxymandelaldehyde + NADH + H+ (R04880, EC 1.1.1.1). Catalysed by alcohol dehydrogenase: AMQ28_01480, AMQ28_12015; S-(hydroxymethyl)glutathione dehydrogenase / alcohol dehydrogenase: AMQ28_00445; alcohol dehydrogenase, propanol-preferring: AMQ28_07090.
- 3'-Phosphoadenylyl sulfate <=> Adenylyl sulfate. 3'-Phosphoadenylyl sulfate + H2O <=> Adenylyl sulfate + Orthophosphate (R00508, EC 3.1.3.7). Catalysed by 3'(2'), 5'-bisphosphate nucleotidase: AMQ28_13900.
- sn-Glycerol 3-phosphate <=> Glycerone phosphate. sn-Glycerol 3-phosphate + NAD+ <=> Glycerone phosphate + NADH + H+ (R00842, EC 1.1.1.94). Catalysed by glycerol-3-phosphate dehydrogenase (NAD(P)+): AMQ28_02240.
- sn-Glycerol 3-phosphate <=> Glycerone phosphate. sn-Glycerol 3-phosphate + NADP+ <=> Glycerone phosphate + NADPH + H+ (R00844, EC 1.1.1.94). Catalysed by glycerol-3-phosphate dehydrogenase (NAD(P)+): AMQ28_02240.
- sn-Glycerol 3-phosphate <=> Glycerol. ATP + Glycerol <=> ADP + sn-Glycerol 3-phosphate (R00847, EC 2.7.1.30). Catalysed by glycerol kinase: glpK (AMQ28_12320).
- sn-Glycerol 3-phosphate <=> Glycerone phosphate. sn-Glycerol 3-phosphate + FAD <=> Glycerone phosphate + FADH2 (R00848, EC 1.1.5.3). Catalysed by glycerol-3-phosphate dehydrogenase: glpD (AMQ28_12330).
- 1-Organyl-2-lyso-sn-glycero-3-phosphocholine <=> 1-Radyl-2-acyl-sn-glycero-3-phosphocholine. 1-Radyl-2-acyl-sn-glycero-3-phosphocholine + H2O <=> 1-Organyl-2-lyso-sn-glycero-3-phosphocholine + Carboxylate (R07387, EC 3.1.1.4). Catalysed by phospholipase A1/A2: AMQ28_14150.
- 1-Aminocyclopropane-1-carboxylate <=> 2-Oxobutanoate. 1-Aminocyclopropane-1-carboxylate + H2O <=> 2-Oxobutanoate + Ammonia (R00997, EC 3.5.99.7). Catalysed by 1-aminocyclopropane-1-carboxylate deaminase: AMQ28_04455.
- CDP-diacylglycerol <=> Phosphatidylglycerophosphate. CDP-diacylglycerol + sn-Glycerol 3-phosphate <=> CMP + Phosphatidylglycerophosphate (R01801, EC 2.7.8.5). Catalysed by CDP-diacylglycerol---glycerol-3-phosphate 3-phosphatidyltransferase: AMQ28_09285.
- Phosphatidylglycerophosphate <=> Phosphatidylglycerol. Phosphatidylglycerophosphate + H2O <=> Phosphatidylglycerol + Orthophosphate (R02029, EC 3.1.3.27). Catalysed by phosphatidylglycerophosphatase A: AMQ28_07660.
- D-Glucose 6-phosphate <=> D-Fructose 6-phosphate (R00771, EC 5.3.1.9). Catalysed by glucose-6-phosphate isomerase: AMQ28_07685.
- Cys-Gly <=> Glycine + L-Cysteine. Cys-Gly + H2O <=> L-Cysteine + Glycine (R00899, EC 3.4.11.1, 3.4.11.2). Catalysed by leucyl aminopeptidase: AMQ28_06825; aminopeptidase N: AMQ28_01570.
- Glutathione <=> R-S-Glutathione. RX + Glutathione <=> Halide + R-S-Glutathione (R03522, EC 2.5.1.18). Catalysed by glutathione S-transferase: AMQ28_02295, AMQ28_07220, AMQ28_13390.
- R-S-Cysteinylglycine <=> S-Substituted L-cysteine. R-S-Cysteinylglycine + H2O <=> S-Substituted L-cysteine + Glycine (R04951, EC 3.4.11.1, 3.4.11.2). Catalysed by leucyl aminopeptidase: AMQ28_06825; aminopeptidase N: AMQ28_01570.
- Glutathione disulfide <=> Glutathione. 2 Glutathione + NADP+ <=> Glutathione disulfide + NADPH + H+ (R00115, EC 1.8.1.7). Catalysed by glutathione reductase (NADPH): AMQ28_07585.
- Glutathione disulfide <=> Glutathione. Hydrogen peroxide + 2 Glutathione <=> Glutathione disulfide + 2 H2O (R00274, EC 1.11.1.9). Catalysed by glutathione peroxidase: AMQ28_07080, AMQ28_08600, AMQ28_13340.
- Nitroalkane <=> Nitrite. Ethylnitronate + Oxygen + Reduced FMN <=> Acetaldehyde + Nitrite + FMN + H2O (R00025, EC 1.13.12.16). Catalysed by nitronate monooxygenase: AMQ28_01910.
- L-Asparagine <=> L-Aspartate. L-Asparagine + H2O <=> L-Aspartate + Ammonia (R00485, EC 3.5.1.1, 3.5.1.38). Catalysed by L-asparaginase: AMQ28_06045; glutamin-(asparagin-)ase: AMQ28_09070.
- ITP <=> IMP. ITP + H2O <=> IMP + Diphosphate (R00720, EC 3.6.1.66). Catalysed by XTP/dITP diphosphohydrolase: AMQ28_05585; nucleoside triphosphate diphosphatase: AMQ28_05730.
- ITP <=> IDP. ATP + IDP <=> ADP + ITP (R00722, EC 2.7.4.6). Catalysed by nucleoside-diphosphate kinase: AMQ28_05780.
- Ethanol <=> Acetaldehyde. Ethanol + NADP+ <=> Acetaldehyde + NADPH + H+ (R00746, EC 1.1.1.2). Catalysed by alcohol/geraniol dehydrogenase (NADP+): AMQ28_07825.
- Ethanol <=> Acetaldehyde. Ethanol + NAD+ <=> Acetaldehyde + NADH + H+ (R00754, EC 1.1.1.1). Catalysed by alcohol dehydrogenase: AMQ28_01480, AMQ28_12015; S-(hydroxymethyl)glutathione dehydrogenase / alcohol dehydrogenase: AMQ28_00445; alcohol dehydrogenase, propanol-preferring: AMQ28_07090.
- ADP-ribose <=> D-Ribose 5-phosphate. ADP-ribose + H2O <=> AMP + D-Ribose 5-phosphate (R01054, EC 3.6.1.13, 3.6.1.-). Catalysed by ADP-ribose diphosphatase: AMQ28_06720.
- O-Acetyl-L-homoserine <=> L-Homocysteine. O-Acetyl-L-homoserine + Hydrogen sulfide <=> L-Homocysteine + Acetate (R01287, EC 2.5.1.49). Catalysed by O-acetylhomoserine (thiol)-lyase: AMQ28_09540.
- Acyl-[acyl-carrier protein] <=> trans-2,3-Dehydroacyl-[acyl-carrier protein]. Acyl-[acyl-carrier protein] + NADP+ <=> trans-2,3-Dehydroacyl-[acyl-carrier protein] + NADPH + H+ (R01404, EC 1.3.1.10). Catalysed by enoyl-[acyl-carrier protein] reductase I: AMQ28_05335.
- D-Xylonate <=> 2-Dehydro-3-deoxy-D-xylonate. D-Xylonate <=> 2-Dehydro-3-deoxy-D-xylonate + H2O (R02429, EC 4.2.1.82). Catalysed by xylonate dehydratase: AMQ28_04625.
- Cob(I)alamin <=> Cobamide coenzyme. ATP + Cob(I)alamin <=> Triphosphate + Cobamide coenzyme (R01492, EC 2.5.1.17). Catalysed by cob(I)alamin adenosyltransferase: AMQ28_11055.
- Deoxycytidine <=> dCMP. dCMP + H2O <=> Deoxycytidine + Orthophosphate (R01664, EC 3.1.3.5). Catalysed by 5'/3'-nucleotidase: AMQ28_02715.
- Pyridoxal <=> Pyridoxamine. Pyridoxamine + H2O + Oxygen <=> Pyridoxal + Ammonia + Hydrogen peroxide (R01710, EC 1.4.3.5). Catalysed by pyridoxamine 5'-phosphate oxidase: AMQ28_08685.
- Pyridoxal <=> Pyridoxine. Pyridoxine + Oxygen <=> Pyridoxal + Hydrogen peroxide (R01711, EC 1.4.3.5). Catalysed by pyridoxamine 5'-phosphate oxidase: AMQ28_08685.
- (R)-S-Lactoylglutathione <=> (R)-Lactate. (R)-S-Lactoylglutathione + H2O <=> Glutathione + (R)-Lactate (R01736, EC 3.1.2.6). Catalysed by hydroxyacylglutathione hydrolase: AMQ28_02120, AMQ28_06360.
- 2-Keto-D-gluconic acid <=> D-Gluconic acid. D-Gluconic acid + NADP+ <=> 2-Keto-D-gluconic acid + NADPH + H+ (R01739, EC 1.1.1.215). Catalysed by glyoxylate/hydroxypyruvate/2-ketogluconate reductase: AMQ28_02195.
- O-Acetyl-L-homoserine <=> L-Homoserine. Acetyl-CoA + L-Homoserine <=> CoA + O-Acetyl-L-homoserine (R01776, EC 2.3.1.31). Catalysed by homoserine O-acetyltransferase/O-succinyltransferase: AMQ28_05570.
- O-Acetyl-L-homoserine <=> L-Homocysteine. O-Acetyl-L-homoserine + Thiosulfate + Thioredoxin + H+ <=> L-Homocysteine + Sulfite + Thioredoxin disulfide + Acetate (R02026). Catalysed by O-acetylhomoserine (thiol)-lyase: AMQ28_09540.
- Imidazole-4-acetaldehyde <=> Imidazole-4-acetate. Imidazole-4-acetaldehyde + NAD+ + H2O <=> Imidazole-4-acetate + NADH + H+ (R04065, EC 1.2.1.3). Catalysed by aldehyde dehydrogenase (NAD+): AMQ28_01610.
- (S)-Lactaldehyde <=> Methylglyoxal. (S)-Lactaldehyde + NAD+ <=> Methylglyoxal + NADH + H+ (R10715, EC 1.1.1.6). Catalysed by glycerol dehydrogenase: AMQ28_11755.
- Arachidonate <=> Phosphatidylcholine. Phosphatidylcholine + H2O <=> 1-Acyl-sn-glycero-3-phosphocholine + Arachidonate (R01317, EC 3.1.1.4). Catalysed by phospholipase A1/A2: AMQ28_14150.
- Nicotinamide-beta-riboside <=> Nicotinamide D-ribonucleotide. Nicotinamide D-ribonucleotide + H2O <=> Nicotinamide-beta-riboside + Orthophosphate (R02323, EC 3.1.3.5). Catalysed by 5'/3'-nucleotidase: AMQ28_02715.
- Nicotinamide D-ribonucleotide <=> NAD+. NAD+ + H2O <=> AMP + Nicotinamide D-ribonucleotide (R00103, EC 3.6.1.22, 3.6.1.9). Catalysed by NAD+ diphosphatase: AMQ28_12560; nucleoside triphosphate diphosphatase: AMQ28_05730.
- Deoxyuridine <=> dUMP. dUMP + H2O <=> Deoxyuridine + Orthophosphate (R02102, EC 3.1.3.5). Catalysed by 5'/3'-nucleotidase: AMQ28_02715.
- (R)-S-Lactoylglutathione <=> Methylglyoxal. (R)-S-Lactoylglutathione <=> Glutathione + Methylglyoxal (R02530, EC 4.4.1.5). Catalysed by lactoylglutathione lyase: AMQ28_02680.
- beta-D-Fructose 6-phosphate <=> alpha-D-Glucose 6-phosphate. alpha-D-Glucose 6-phosphate <=> beta-D-Fructose 6-phosphate (R02740, EC 5.3.1.9). Catalysed by glucose-6-phosphate isomerase: AMQ28_07685.
- 3-Oxoacyl-[acyl-carrier protein] <=> (3R)-3-Hydroxyacyl-[acyl-carrier protein]. (3R)-3-Hydroxyacyl-[acyl-carrier protein] + NADP+ <=> 3-Oxoacyl-[acyl-carrier protein] + NADPH + H+ (R02767, EC 1.1.1.100). Catalysed by 3-oxoacyl-[acyl-carrier protein] reductase: fabG, AMQ28_04790, AMQ28_11760.
- (3R)-3-Hydroxyacyl-[acyl-carrier protein] <=> trans-2,3-Dehydroacyl-[acyl-carrier protein]. (3R)-3-Hydroxyacyl-[acyl-carrier protein] <=> trans-2,3-Dehydroacyl-[acyl-carrier protein] + H2O (R10208, EC 4.2.1.59). Catalysed by 3-hydroxyacyl-[acyl-carrier-protein] dehydratase: AMQ28_13865.
- UDP-N-acetylmuramoyl-L-alanine <=> UDP-N-acetylmuramoyl-L-alanyl-D-glutamate. ATP + UDP-N-acetylmuramoyl-L-alanine + D-Glutamate <=> ADP + Orthophosphate + UDP-N-acetylmuramoyl-L-alanyl-D-glutamate (R02783, EC 6.3.2.9). Catalysed by UDP-N-acetylmuramoylalanine--D-glutamate ligase: murD (AMQ28_06745).
- UDP-N-acetylmuramoyl-L-alanyl-gamma-D-glutamyl-L-lysine <=> UDPMurNAc(oyl-L-Ala-D-gamma-Glu-L-Lys-D-Ala-D-Ala). ATP + UDP-N-acetylmuramoyl-L-alanyl-gamma-D-glutamyl-L-lysine + D-Alanyl-D-alanine <=> ADP + Orthophosphate + UDPMurNAc(oyl-L-Ala-D-gamma-Glu-L-Lys-D-Ala-D-Ala) (R04573, EC 6.3.2.10). Catalysed by UDP-N-acetylmuramoyl-tripeptide--D-alanyl-D-alanine ligase: AMQ28_09700.
- UDPMurNAc(oyl-L-Ala-D-gamma-Glu-L-Lys-D-Ala-D-Ala) <=> MurAc(oyl-L-Ala-D-gamma-Glu-L-Lys-D-Ala-D-Ala)-diphospho-undecaprenol. UDPMurNAc(oyl-L-Ala-D-gamma-Glu-L-Lys-D-Ala-D-Ala) + di-trans,poly-cis-Undecaprenyl phosphate <=> UMP + MurAc(oyl-L-Ala-D-gamma-Glu-L-Lys-D-Ala-D-Ala)-diphospho-undecaprenol (R05629, EC 2.7.8.13). Catalysed by phospho-N-acetylmuramoyl-pentapeptide-transferase: AMQ28_09705.
- MurAc(oyl-L-Ala-D-gamma-Glu-L-Lys-D-Ala-D-Ala)-diphospho-undecaprenol <=> Undecaprenyl-diphospho-N-acetylmuramoyl-(N-acetylglucosamine)-L-alanyl-gamma-D-glutamyl-L-lysyl-D-alanyl-D-alanine. MurAc(oyl-L-Ala-D-gamma-Glu-L-Lys-D-Ala-D-Ala)-diphospho-undecaprenol + UDP-N-acetyl-alpha-D-glucosamine <=> Undecaprenyl-diphospho-N-acetylmuramoyl-(N-acetylglucosamine)-L-alanyl-gamma-D-glutamyl-L-lysyl-D-alanyl-D-alanine + UDP (R05662, EC 2.4.1.227). Catalysed by UDP-N-acetylglucosamine--N-acetylmuramyl-(pentapeptide) pyrophosphoryl-undecaprenol N-acetylglucosamine transferase: murG.
- XTP <=> Xanthosine 5'-phosphate. XTP + H2O <=> Xanthosine 5'-phosphate + Diphosphate (R02720, EC 3.6.1.66). Catalysed by XTP/dITP diphosphohydrolase: AMQ28_05585.
- Pantetheine <=> Pantetheine 4'-phosphate. ATP + Pantetheine <=> ADP + Pantetheine 4'-phosphate (R02971, EC 2.7.1.33). Catalysed by type III pantothenate kinase: AMQ28_04970.
- UDP-N-acetylmuramoyl-L-alanine <=> UDP-N-acetylmuramate. ATP + UDP-N-acetylmuramate + L-Alanine <=> ADP + Orthophosphate + UDP-N-acetylmuramoyl-L-alanine (R03193, EC 6.3.2.8). Catalysed by UDP-N-acetylmuramate--alanine ligase: murC (AMQ28_08615).
- 4-Trimethylammoniobutanal <=> 4-Trimethylammoniobutanoate. 4-Trimethylammoniobutanal + NAD+ + H2O <=> 4-Trimethylammoniobutanoate + NADH + H+ (R03283, EC 1.2.1.3). Catalysed by aldehyde dehydrogenase (NAD+): AMQ28_01610.
- 2-Carboxy-2,5-dihydro-5-oxofuran-2-acetate <=> 2-Oxo-2,3-dihydrofuran-5-acetate. 2-Carboxy-2,5-dihydro-5-oxofuran-2-acetate <=> 2-Oxo-2,3-dihydrofuran-5-acetate + CO2 (R03470, EC 4.1.1.44). Catalysed by 4-carboxymuconolactone decarboxylase: AMQ28_13590.
- 3'-AMP <=> Adenosine. 3'-AMP + H2O <=> Adenosine + Orthophosphate (R01562, EC 3.1.3.6). Catalysed by 5'/3'-nucleotidase: AMQ28_02715.
- 3'-UMP <=> Uridine. 3'-UMP + H2O <=> Uridine + Orthophosphate (R01877, EC 3.1.3.6). Catalysed by 5'/3'-nucleotidase: AMQ28_02715.
- Carbamate <=> Carbamoyl phosphate. ATP + Carbamate <=> ADP + Carbamoyl phosphate (R01395, EC 6.3.5.5). Catalysed by carbamoyl-phosphate synthase large subunit: carB; carbamoyl-phosphate synthase small subunit: AMQ28_03740.
- Linoleate <=> Phosphatidylcholine. Phosphatidylcholine + H2O <=> 1-Acyl-sn-glycero-3-phosphocholine + Linoleate (R07064, EC 3.1.1.4). Catalysed by phospholipase A1/A2: AMQ28_14150.
- Glutaminyl-tRNA <=> L-Glutamine. ATP + L-Glutamine + tRNA(Gln) <=> AMP + Diphosphate + Glutaminyl-tRNA (R03652, EC 6.1.1.18). Catalysed by glutaminyl-tRNA synthetase: AMQ28_13980.
- Phylloquinone <=> Phylloquinol. Phylloquinone + NADH + H+ <=> Phylloquinol + NAD+ (R03816, EC 1.6.5.2). Catalysed by NAD(P)H dehydrogenase (quinone): AMQ28_10415, AMQ28_12145; NAD(P)H dehydrogenase (quinone): AMQ28_02835.
- Glutaminyl-tRNA <=> L-Glutamyl-tRNA(Gln). Glutaminyl-tRNA + L-Glutamate + Orthophosphate + ADP <=> L-Glutamyl-tRNA(Gln) + L-Glutamine + ATP + H2O (R03905, EC 6.3.5.7). Catalysed by aspartyl-tRNA(Asn)/glutamyl-tRNA(Gln) amidotransferase subunit A: AMQ28_11690; aspartyl-tRNA(Asn)/glutamyl-tRNA(Gln) amidotransferase subunit B: gatB (AMQ28_11685); aspartyl-tRNA(Asn)/glutamyl-tRNA(Gln) amidotransferase subunit C: AMQ28_11695.
- 3'-CMP <=> Cytidine. 3'-CMP + H2O <=> Cytidine + Orthophosphate (R02370, EC 3.1.3.6). Catalysed by 5'/3'-nucleotidase: AMQ28_02715.
- 3-Hydroxyisovaleryl-CoA <=> 3-Methylcrotonyl-CoA. 3-Hydroxyisovaleryl-CoA <=> 3-Methylcrotonyl-CoA + H2O (R04137, EC 4.2.1.17). Catalysed by enoyl-CoA hydratase: AMQ28_00735; 3-hydroxyacyl-CoA dehydrogenase / enoyl-CoA hydratase / 3-hydroxybutyryl-CoA epimerase: AMQ28_04735; 3-hydroxyacyl-CoA dehydrogenase / enoyl-CoA hydratase / 3-hydroxybutyryl-CoA epimerase / enoyl-CoA isomerase: fadB.
- (2S,3S)-3-Hydroxy-2-methylbutanoyl-CoA <=> 2-Methylacetoacetyl-CoA. (2S,3S)-3-Hydroxy-2-methylbutanoyl-CoA + NAD+ <=> 2-Methylacetoacetyl-CoA + NADH + H+ (R04203, EC 1.1.1.35). Catalysed by 3-hydroxyacyl-CoA dehydrogenase / enoyl-CoA hydratase / 3-hydroxybutyryl-CoA epimerase: AMQ28_04735; 3-hydroxyacyl-CoA dehydrogenase / enoyl-CoA hydratase / 3-hydroxybutyryl-CoA epimerase / enoyl-CoA isomerase: fadB.
- (2S,3S)-3-Hydroxy-2-methylbutanoyl-CoA <=> 2-Methylbut-2-enoyl-CoA. (2S,3S)-3-Hydroxy-2-methylbutanoyl-CoA <=> 2-Methylbut-2-enoyl-CoA + H2O (R04204, EC 4.2.1.17). Catalysed by enoyl-CoA hydratase: AMQ28_00735; 3-hydroxyacyl-CoA dehydrogenase / enoyl-CoA hydratase / 3-hydroxybutyryl-CoA epimerase: AMQ28_04735; 3-hydroxyacyl-CoA dehydrogenase / enoyl-CoA hydratase / 3-hydroxybutyryl-CoA epimerase / enoyl-CoA isomerase: fadB.
- 2-Methylbut-2-enoyl-CoA <=> (S)-2-Methylbutanoyl-CoA. (S)-2-Methylbutanoyl-CoA + Acceptor <=> 2-Methylbut-2-enoyl-CoA + Reduced acceptor (R03172, EC 1.3.8.1, 1.3.8.7). Catalysed by butyryl-CoA dehydrogenase: AMQ28_00730; acyl-CoA dehydrogenase: AMQ28_00205, AMQ28_00410.
- Phenylpropanoate <=> cis-3-(Carboxy-ethyl)-3,5-cyclo-hexadiene-1,2-diol. Phenylpropanoate + Oxygen + NADH + H+ <=> cis-3-(Carboxy-ethyl)-3,5-cyclo-hexadiene-1,2-diol + NAD+ (R06782, EC 1.14.12.19). Catalysed by 3-phenylpropionate/trans-cinnamate dioxygenase ferredoxin reductase component: AMQ28_08990.
- 5-Hydroxyindoleacetaldehyde <=> 5-Hydroxyindoleacetate. 5-Hydroxyindoleacetaldehyde + NAD+ + H2O <=> 5-Hydroxyindoleacetate + H+ + NADH (R04903, EC 1.2.1.3). Catalysed by aldehyde dehydrogenase (NAD+): AMQ28_01610.
- L-Selenocystathionine <=> Selenohomocysteine. L-Selenocystathionine + H2O <=> Selenohomocysteine + Ammonia + Pyruvate (R04941, EC 4.4.1.13). Catalysed by cysteine-S-conjugate beta-lyase: AMQ28_10170.
- Selenohomocysteine <=> L-Selenomethionine. Selenohomocysteine + 5-Methyltetrahydropteroyltri-L-glutamate <=> L-Selenomethionine + Tetrahydropteroyltri-L-glutamate (R09365, EC 2.1.1.13, 2.1.1.14). Catalysed by 5-methyltetrahydrofolate--homocysteine methyltransferase: AMQ28_03915; 5-methyltetrahydropteroyltriglutamate--homocysteine methyltransferase: AMQ28_00875.
- L-Selenomethionine <=> Selenomethionyl-tRNA(Met). ATP + L-Selenomethionine + tRNA(Met) <=> AMP + Diphosphate + Selenomethionyl-tRNA(Met) (R04773, EC 6.1.1.10). Catalysed by methionyl-tRNA synthetase: metG (AMQ28_11625).
- Guanosine 3'-phosphate <=> Guanosine. Guanosine 3'-phosphate + H2O <=> Guanosine + Orthophosphate (R02148, EC 3.1.3.6). Catalysed by 5'/3'-nucleotidase: AMQ28_02715.
- trans-3-Chloroacrylic acid <=> trans-3-Chloroallyl aldehyde. trans-3-Chloroallyl aldehyde + H2O <=> trans-3-Chloroacrylic acid + 2 H+ (R05237, EC 1.2.1.3). Catalysed by aldehyde dehydrogenase (NAD+): AMQ28_01610.
- trans-3-Chloroallyl aldehyde <=> trans-3-Chloro-2-propene-1-ol. trans-3-Chloro-2-propene-1-ol + NAD+ <=> trans-3-Chloroallyl aldehyde + NADH + H+ (R05233, EC 1.1.1.1). Catalysed by alcohol dehydrogenase: AMQ28_01480, AMQ28_12015; S-(hydroxymethyl)glutathione dehydrogenase / alcohol dehydrogenase: AMQ28_00445; alcohol dehydrogenase, propanol-preferring: AMQ28_07090.
- cis-3-Chloroacrylic acid <=> cis-3-Chloroallyl aldehyde. cis-3-Chloroallyl aldehyde + H2O <=> cis-3-Chloroacrylic acid + 2 H+ (R05238, EC 1.2.1.3). Catalysed by aldehyde dehydrogenase (NAD+): AMQ28_01610.
- cis-3-Chloroallyl aldehyde <=> cis-3-Chloro-2-propene-1-ol. cis-3-Chloro-2-propene-1-ol + NAD+ <=> cis-3-Chloroallyl aldehyde + NADH + H+ (R05234, EC 1.1.1.1). Catalysed by alcohol dehydrogenase: AMQ28_01480, AMQ28_12015; S-(hydroxymethyl)glutathione dehydrogenase / alcohol dehydrogenase: AMQ28_00445; alcohol dehydrogenase, propanol-preferring: AMQ28_07090.
- Chloroacetic acid <=> Chloroacetaldehyde. Chloroacetaldehyde + NAD+ + H2O <=> Chloroacetic acid + NADH + H+ (R05286, EC 1.2.1.3). Catalysed by aldehyde dehydrogenase (NAD+): AMQ28_01610.
- cis-2-Chloro-4-carboxymethylenebut-2-en-1,4-olide <=> 2-Chloromaleylacetate. cis-2-Chloro-4-carboxymethylenebut-2-en-1,4-olide + H2O <=> 2-Chloromaleylacetate (R05511, EC 3.1.1.45). Catalysed by carboxymethylenebutenolidase: AMQ28_01565.
- 1-(1-Alkenyl)-sn-glycero-3-phosphoethanolamine <=> O-1-Alk-1-enyl-2-acyl-sn-glycero-3-phosphoethanolamine. O-1-Alk-1-enyl-2-acyl-sn-glycero-3-phosphoethanolamine + H2O <=> 1-(1-Alkenyl)-sn-glycero-3-phosphoethanolamine + Carboxylate (R07379, EC 3.1.1.4). Catalysed by phospholipase A1/A2: AMQ28_14150.
- 2-Fluorobenzoate <=> 2-Fluorocyclohexadiene-cis,cis-1,2-diol-1-carboxylate. 2-Fluorobenzoate + NADH + H+ + Oxygen <=> 2-Fluorocyclohexadiene-cis,cis-1,2-diol-1-carboxylate + NAD+ (R08100, EC 1.14.12.10). Catalysed by benzoate/toluate 1,2-dioxygenase subunit alpha: AMQ28_00615; benzoate/toluate 1,2-dioxygenase subunit beta: AMQ28_00610.
- 3-Fluorobenzoate <=> 5-Fluorocyclohexadiene-cis,cis-1,2-diol-1-carboxylate. 3-Fluorobenzoate + NADH + H+ + Oxygen <=> 5-Fluorocyclohexadiene-cis,cis-1,2-diol-1-carboxylate + NAD+ (R08109, EC 1.14.12.10). Catalysed by benzoate/toluate 1,2-dioxygenase subunit alpha: AMQ28_00615; benzoate/toluate 1,2-dioxygenase subunit beta: AMQ28_00610.
- 5-Fluorocyclohexadiene-cis,cis-1,2-diol-1-carboxylate <=> 4-Fluorocatechol. 5-Fluorocyclohexadiene-cis,cis-1,2-diol-1-carboxylate + NAD+ <=> 4-Fluorocatechol + NADH + CO2 + H+ (R08112, EC 1.3.1.25). Catalysed by dihydroxycyclohexadiene carboxylate dehydrogenase: AMQ28_00600.
- 4-Fluorocatechol <=> 3-Fluoro-cis,cis-muconate. 4-Fluorocatechol + Oxygen <=> 3-Fluoro-cis,cis-muconate (R08115, EC 1.13.11.1). Catalysed by catechol 1,2-dioxygenase: AMQ28_00620, AMQ28_00975.
- 3-Fluoro-cis,cis-muconate <=> 4-Fluoromuconolactone (R08116, EC 5.5.1.1). Catalysed by muconate cycloisomerase: AMQ28_00630.
- 4-Fluoromuconolactone <=> 2-Maleylacetate. 4-Fluoromuconolactone + H2O <=> 2-Maleylacetate + Hydrofluoric acid (R08121, EC 3.1.1.45). Catalysed by carboxymethylenebutenolidase: AMQ28_01565.
- 4-Fluorobenzoate <=> 4-Fluorocyclohexadiene-cis,cis-1,2-diol-1-carboxylate. 4-Fluorobenzoate + NADH + H+ + Oxygen <=> 4-Fluorocyclohexadiene-cis,cis-1,2-diol-1-carboxylate + NAD+ (R08110, EC 1.14.12.10). Catalysed by benzoate/toluate 1,2-dioxygenase subunit alpha: AMQ28_00615; benzoate/toluate 1,2-dioxygenase subunit beta: AMQ28_00610.
- 4-Fluorocyclohexadiene-cis,cis-1,2-diol-1-carboxylate <=> 4-Fluorocatechol. 4-Fluorocyclohexadiene-cis,cis-1,2-diol-1-carboxylate + NAD+ <=> 4-Fluorocatechol + NADH + CO2 + H+ (R08113, EC 1.3.1.25). Catalysed by dihydroxycyclohexadiene carboxylate dehydrogenase: AMQ28_00600.
- Propane-1,2-diol <=> Hydroxyacetone. Propane-1,2-diol + NAD+ <=> Hydroxyacetone + NADH + H+ (R10717, EC 1.1.1.6). Catalysed by glycerol dehydrogenase: AMQ28_11755.
- (S)-2-Aminobutanoate <=> 2-Oxobutanoate. (S)-2-Aminobutanoate + 2-Oxoglutarate <=> 2-Oxobutanoate + L-Glutamate (R10991, EC 2.6.1.42). Catalysed by branched-chain amino acid aminotransferase: AMQ28_10900.
- (S)-2-Aminobutanoate <=> gamma-L-Glutamyl-L-2-aminobutyrate. ATP + L-Glutamate + (S)-2-Aminobutanoate <=> ADP + Orthophosphate + gamma-L-Glutamyl-L-2-aminobutyrate (R10993, EC 6.3.2.2). Catalysed by glutamate---cysteine ligase: AMQ28_08495.
- gamma-L-Glutamyl-L-2-aminobutyrate <=> Ophthalmate. ATP + gamma-L-Glutamyl-L-2-aminobutyrate + Glycine <=> ADP + Orthophosphate + Ophthalmate (R10994, EC 6.3.2.3). Catalysed by glutathione synthase: AMQ28_08605.
- H. pylori KDO2-lipid IVA <=> Stearoyl-KDO2-lipid IVA. Octadecanoyl-[acyl-carrier protein] + H. pylori KDO2-lipid IVA <=> Stearoyl-KDO2-lipid IVA + Acyl-carrier protein (R12193, EC 2.3.1.-). Catalysed by Kdo2-lipid IVA lauroyltransferase/acyltransferase: AMQ28_03220, AMQ28_06015, AMQ28_10965.
- Acyl-[acyl-carrier protein] + Malonyl-[acyl-carrier protein] <=> 3-Oxoacyl-[acyl-carrier protein] + CO2 + Acyl-carrier protein (R02768, EC 2.3.1.41). Catalysed by 3-oxoacyl-[acyl-carrier-protein] synthase I: AMQ28_11415.

## Other genes on the map
- AMQ28_11045: acyl-CoA desaturase [K00507; EC 1.14.19.1]
- AMQ28_07135: ATP synthase subunit C [K02110]
- AMQ28_07120: ATP F0F1 synthase subunit alpha [K02111; EC 7.1.2.2, 7.2.2.1]
- AMQ28_07110: ATP synthase F0F1 subunit beta [K02112; EC 7.1.2.2, 7.2.2.1]
- AMQ28_07115: ATP F0F1 synthase subunit gamma [K02115]
- AMQ28_09690: peptide ABC transporter permease [K03587; EC 3.4.16.4]
- AMQ28_03850: peptidoglycan transglycosylase [K03814; EC 2.4.99.28]
- AMQ28_12965: NADH dehydrogenase [K03885; EC 1.6.5.9]
- AMQ28_02515: penicillin-binding protein [K05365; EC 2.4.99.28, 3.4.16.4]
- AMQ28_09715: penicillin-binding protein [K05366; EC 2.4.99.28, 3.4.16.4]
- AMQ28_12390: penicillin-binding protein [K05515; EC 3.4.16.4]
- AMQ28_02730: D-alanyl-D-alanine carboxypeptidase [K07258; EC 3.4.16.4]
- AMQ28_12970: D-alanyl-D-alanine carboxypeptidase [K07258; EC 3.4.16.4]

The pathway described above: Metabolic pathways - Acinetobacter sp. TTH0-4
KEGG pathway att01100

## Modules complete in this genome
- Valine/isoleucine biosynthesis, pyruvate => valine / 2-oxobutanoate => isoleucine (M00019)
- Serine biosynthesis, glycerate-3P => serine (M00020)
- Cysteine biosynthesis, serine => cysteine (M00021)
- Shikimate pathway, phosphoenolpyruvate + erythrose-4P => chorismate (M00022)
- Tryptophan biosynthesis, chorismate => tryptophan (M00023)
- Phenylalanine biosynthesis, chorismate => phenylpyruvate => phenylalanine (M00024)
- Tetrahydrofolate biosynthesis, GTP => THF (M00126)
- Histidine biosynthesis, PRPP => histidine (M00026)
- Ornithine biosynthesis, glutamate => ornithine (M00028)
- De novo purine biosynthesis, PRPP + glutamine => IMP (M00048)
- Adenine ribonucleotide biosynthesis, IMP => ADP,ATP (M00049)
- Guanine ribonucleotide biosynthesis, IMP => GDP,GTP (M00050)
- Pyrimidine ribonucleotide biosynthesis, UMP => UDP/UTP,CDP/CTP (M00052)
- Deoxyribonucleotide biosynthesis, ADP/GDP/CDP/UDP => dATP/dGTP/dCTP/dUTP (M00053)
- Tyrosine biosynthesis, chorismate => arogenate => tyrosine (M00040)
- beta-Oxidation, acyl-CoA synthesis (M00086)
- CMP-KDO biosynthesis, ribulose-5P => CMP-KDO (M00063)
- NADH:quinone oxidoreductase, prokaryotes (M00144)
- Succinate dehydrogenase, prokaryotes (M00149)
- Citrate cycle, first carbon oxidation, oxaloacetate => 2-oxoglutarate (M00010)
- Citrate cycle, second carbon oxidation, 2-oxoglutarate => oxaloacetate (M00011)
- Glyoxylate cycle (M00012)
- Gluconeogenesis, oxaloacetate => fructose-6P (M00003)
- PRPP biosynthesis, ribose-5P => PRPP (M00005)
- Glutathione biosynthesis, glutamate => glutathione (M00118)
- Pentose phosphate pathway, non-oxidative phase, fructose-6P => ribose-5P (M00007)
- Citrate cycle (TCA cycle, Krebs cycle) (M00009)
- Proline biosynthesis, glutamate => proline (M00015)
- Lysine biosynthesis, succinyl-DAP pathway, aspartate => lysine (M00016)
- Threonine biosynthesis, aspartate => homoserine => threonine (M00018)
- Coenzyme A biosynthesis, pantothenate => CoA (M00120)
- Heme biosynthesis, plants and bacteria, glutamate => heme (M00121)
- Biotin biosynthesis, pimeloyl-ACP/CoA => biotin (M00123)
- Benzoate degradation, benzoate => catechol / methylbenzoate => methylcatechol (M00551)
- Catechol ortho-cleavage, catechol => 3-oxoadipate (M00568)
- Isoleucine biosynthesis, threonine => 2-oxobutanoate => isoleucine (M00570)
- Pimeloyl-ACP biosynthesis, BioC-BioH pathway, malonyl-ACP => pimeloyl-ACP (M00572)
- F-type ATPase, prokaryotes and chloroplasts (M00157)
- Phosphate acetyltransferase-acetate kinase pathway, acetyl-CoA => acetate (M00579)
- Leucine biosynthesis, 2-oxoisovalerate => 2-oxoisocaproate (M00432)
- Fatty acid biosynthesis, elongation (M00083)
- CAM (Crassulacean acid metabolism), dark (M00168)
- Pyruvate oxidation, pyruvate => acetyl-CoA (M00307)
- beta-Oxidation (M00087)
- Phosphatidylethanolamine (PE) biosynthesis, PA => PS => PE (M00093)
- Arginine biosynthesis, ornithine => arginine (M00844)
- Siroheme biosynthesis, glutamyl-tRNA => siroheme (M00846)
- dTDP-L-Rha biosynthesis, Glc-1P => dTDP-L-Rha (M00793)
- Lipoic acid biosynthesis, plants and bacteria, octanoyl-ACP => dihydrolipoyl-E2/H (M00881)
- Pyrimidine deoxyribonucleotide biosynthesis, UDP => dTTP (M00938)
- UDP-GlcNAc biosynthesis, prokaryotes, Fru-6P => UDP-GlcNAc (M00909)
- Thiamine salvage pathway, HMP/HET => TMP (M00899)
- UDP-MurNAc biosynthesis, Fru-6P => UDP-MurNAc (M00995)
- PreQ1 biosynthesis, GTP => 7-Aminomethyl-7-deazaguanine (M00988)
- UDP-MurNAc biosynthesis, anhMurNAc => UDP-MurNAc (M00996)
- Methylcitrate cycle (M00982)

## Related pathways
- Glycolysis / Gluconeogenesis; Citrate cycle (TCA cycle); Pentose phosphate pathway; Pentose and glucuronate interconversions; Fructose and mannose metabolism; Galactose metabolism; Ascorbate and aldarate metabolism; Fatty acid biosynthesis; Fatty acid degradation; Ubiquinone and other terpenoid-quinone biosynthesis; Oxidative phosphorylation; Arginine biosynthesis; Purine metabolism; Pyrimidine metabolism; Alanine, aspartate and glutamate metabolism; Glycine, serine and threonine metabolism; Monobactam biosynthesis; Cysteine and methionine metabolism; Valine, leucine and isoleucine degradation; Valine, leucine and isoleucine biosynthesis; Lysine biosynthesis; Lysine degradation; Arginine and proline metabolism; Carbapenem biosynthesis; Histidine metabolism; Tyrosine metabolism; Phenylalanine metabolism; Chlorocyclohexane and chlorobenzene degradation; Benzoate degradation; Fluorobenzoate degradation; Tryptophan metabolism; Phenylalanine, tyrosine and tryptophan biosynthesis; Novobiocin biosynthesis; beta-Alanine metabolism; Taurine and hypotaurine metabolism; Selenocompound metabolism; Cyanoamino acid metabolism; D-Amino acid metabolism; Glutathione metabolism; Starch and sucrose metabolism; Amino sugar and nucleotide sugar metabolism; Streptomycin biosynthesis; Polyketide sugar unit biosynthesis; Acarbose and validamycin biosynthesis; Lipopolysaccharide biosynthesis; O-Antigen nucleotide sugar biosynthesis; Exopolysaccharide biosynthesis; Peptidoglycan biosynthesis; Teichoic acid biosynthesis; Glycerolipid metabolism; Inositol phosphate metabolism; Glycerophospholipid metabolism; Ether lipid metabolism; alpha-Linolenic acid metabolism; Pyruvate metabolism; Xylene degradation; Toluene degradation; Polycyclic aromatic hydrocarbon degradation; Chloroalkane and chloroalkene degradation; Naphthalene degradation; Aminobenzoate degradation; Glyoxylate and dicarboxylate metabolism; Nitrotoluene degradation; Propanoate metabolism; Styrene degradation; Butanoate metabolism; C5-Branched dibasic acid metabolism; One carbon pool by folate; Methane metabolism; Carbon fixation by Calvin cycle; Other carbon fixation pathways; Thiamine metabolism; Riboflavin metabolism; Vitamin B6 metabolism; Nicotinate and nicotinamide metabolism; Pantothenate and CoA biosynthesis; Biotin metabolism; Lipoic acid metabolism; Folate biosynthesis; Porphyrin metabolism; Terpenoid backbone biosynthesis; Limonene degradation; Pinene, camphor and geraniol degradation; Nitrogen metabolism; Sulfur metabolism; Caprolactam degradation; Biosynthesis of various plant secondary metabolites; Biosynthesis of unsaturated fatty acids; Biosynthesis of vancomycin group antibiotics
